Generated by homology with MetaCyc database (JunGeng/Microbiota-D3): sucrose degradation III (sucrose invertase)
Organism: Clostridium sp.
3 reactions and 3 genes.

- ATP + D-Glucose → ADP + D-glucose-6-phosphate + H+ in the system. glucokinase;alpha-D-glucopyranose 6-kinase;ATP:D-glucose 6-phosphotransferase;hexokinase (EC 2.7.1.1, 2.7.1.2), encoded by WP_008401345.1. Rhea 17825; KEGG R01786, R00299.
- D-glucose-6-phosphate ⇌ beta-D-fructofuranose 6-phosphate in the system. phosphohexose isomerase;phosphoglucose isomerase;glucose-6-phosphate isomerase;Glucose-6-phosphate isomerase;glucose 6-phosphate isomerase (EC 5.3.1.9), encoded by WP_008402430.1. Rhea 11819; KEGG R00771.
- ATP + beta-D-fructofuranose → ADP + beta-D-fructofuranose 6-phosphate + H+ in the system. fructokinase;ATP:D-fructose 6-phosphotransferase;manno(fructo)kinase (EC 2.7.1.4), encoded by WP_008402273.1. Rhea 16126; KEGG R00760.